Roseibacterium-elongatum (paromita98/RECONSTRUCTION-OF-GENOME-SCALE-METABOLIC-MODEL): cob(II)yrinate a,c-diamide biosynthesis II (late cobalt incorporation)
Organism: Roseicyclus elongatus
19 reactions and 11 genes.

- NADP + Precorrin 6B <=> H+ + NADPH + Precorrin 6A in the cytosol. precorrin-6Y:NADP+ oxidoreductase (EC 1.3.1.54), no gene assigned.
- 2 H+ + Acetate + S-Adenosyl-homocysteine + Precorrin 6A => H2O + S-Adenosyl-L-methionine + Precorrin 5 in the cytosol. Precorrin 5 <=> Precorrin 6X (EC 2.1.1.152), no gene assigned.
- 2 S-Adenosyl-L-methionine + UroporphyrinogenIII <=> H+ + 2 S-Adenosyl-homocysteine + Precorrin 2 in the cytosol. S-Adenosyl-L-methionine:uroporphyrin-III C-methyltransferase (EC 2.1.1.107), encoded by NZ_CP004372_1_2436718_2435381.
- S-Adenosyl-L-methionine + Precorrin 2 <=> H+ + S-Adenosyl-homocysteine + Precorrin 3A in the cytosol. S-Adenosyl-L-methionine:precorrin-4 C20-methyltransferase (EC 2.1.1.130), no gene assigned.
- 2 S-Adenosyl-L-methionine + Precorrin 6B <=> 2 H+ + CO2 + 2 S-Adenosyl-homocysteine + Precorrin 8 in the cytosol. S-Adenosyl-L-methionine:1-precorrin-6Y C5,15-methyltransferase (C-12-decarboxylating) (EC 2.1.1.132), encoded by NZ_CP004372_1_2085963_2087132.
- S-Adenosyl-L-methionine + Precorrin 3B <=> 2 H+ + S-Adenosyl-homocysteine + Precorrin 4 in the cytosol. S-Adenosyl-L-methionine:precorrin-3B C17-methyltransferase (EC 2.1.1.131), encoded by NZ_CP004372_1_2084460_2085197.
- S-Adenosyl-L-methionine + Precorrin 4 <=> H+ + S-Adenosyl-homocysteine + Precorrin 5 in the cytosol. S-adenosyl-L-methionine:precorrin-4 C11 methyltransferase (EC 2.1.1.133), encoded by NZ_CP004372_1_2087500_2088240.
- S-Adenosyl-L-methionine + Cobalt-precorrin 3 <=> S-Adenosyl-homocysteine + Cobalt-precorrin 4 in the cytosol. precorrin-3B C17-methyltransferase (EC 2.1.1.131), encoded by NZ_CP004372_1_2084460_2085197.
- 2 S-Adenosyl-L-methionine + Cobalt-precorrin 6B <=> H+ + CO2 + 2 S-Adenosyl-homocysteine + Cobalt-precorrin 8 in the cytosol. precorrin-6Y C5,15-methyltransferase (decarboxylating) (EC 2.1.1.132), encoded by NZ_CP004372_1_2085963_2087132.
- S-Adenosyl-L-methionine + UroporphyrinogenIII <=> H+ + S-Adenosyl-homocysteine + Precorrin 1 in the cytosol. S-adenosyl-L-methionine:uroporphyrinogen-III C-methyltransferase (EC 2.1.1.107), encoded by NZ_CP004372_1_2436718_2435381.
- S-Adenosyl-L-methionine + Precorrin 1 <=> S-Adenosyl-homocysteine + Precorrin 2 in the cytosol. S-adenosyl-L-methionine:precorrin-1 C-methyltransferase (EC 2.1.1.107), encoded by NZ_CP004372_1_2436718_2435381.
- Cobalt-precorrin 8 => Cobyrinate in the cytosol. precorrin-8X methylmutase (EC 5.4.99.61, 5.4.1.2), encoded by NZ_CP004372_1_2083121_2083636.
- S-Adenosyl-L-methionine + Cobalt-precorrin 4 => H+ + S-Adenosyl-homocysteine + Cobalt-precorrin 5 in the cytosol. cobalt-precorrin-4 methyltransferase (EC 2.1.1.133), encoded by NZ_CP004372_1_2087500_2088240.
- 3 H+ + Precorrin 8 <=> Hydrogenobyrinate in the cytosol. Precorrin 8X 11,12-methylmutase (EC 5.4.99.61, 5.4.1.2), encoded by NZ_CP004372_1_2083121_2083636.
- 2 H2O + 2 ATP + 2 L-Glutamine + Hydrogenobyrinate => 2 Phosphate + 2 H+ + 2 ADP + 2 L-Glutamate + Hydrogenobyrinate diamide in the cytosol. rxn06887 (EC 6.3.5.9), encoded by NZ_CP004372_1_2062818_2061529 or NZ_CP004372_1_2088320_2089600.
- H2O + ATP + Co2+ + Hydrogenobyrinate diamide <=> Phosphate + 5 H+ + ADP + Cob(II)yrinate diamide in the cytosol. hydrogenobyrinic-acid-a,c-diamide:cobalt cobalt-ligase (ADP-forming) (EC 6.6.1.2), encoded by (NZ_CP004372_1_1087820_1091350 or NZ_CP004372_1_2078735_2081890) and NZ_CP004372_1_3275336_3276319 and NZ_CP004372_1_3277535_3279394.
- 2 H+ + O2 + NADH + Precorrin 3A => H2O + NAD + Precorrin 3B in the cytosol. precorrin-3A,NADH:oxygen oxidoreductase (20-hydroxylating) (EC 1.14.13.83), no gene assigned.
- S-Adenosyl-L-methionine + Cobalt-precorrin 6B => CO2 + S-Adenosyl-homocysteine + Cobalt-precorrin 7 in the cytosol. rxn07588 (EC 2.1.1.132), encoded by NZ_CP004372_1_2085963_2087132.
- H+ + NADPH + Cobalt-precorrin 6 <=> NADP + Cobalt-precorrin 6B in the cytosol. precorrin-6A reductase (EC 1.3.1.54), no gene assigned.

Genes: NZ_CP004372_1_2436718_2435381, NZ_CP004372_1_2085963_2087132, NZ_CP004372_1_2083121_2083636, NZ_CP004372_1_2084460_2085197, NZ_CP004372_1_2087500_2088240, NZ_CP004372_1_1087820_1091350, NZ_CP004372_1_2078735_2081890, NZ_CP004372_1_3275336_3276319, NZ_CP004372_1_3277535_3279394, NZ_CP004372_1_2062818_2061529, NZ_CP004372_1_2088320_2089600